One subsystem of The Consensus Genome-Scale Metabolic Model of Yeast (hongzhonglu/digital_cell_course), a genome-scale metabolic model of Saccharomyces cerevisiae S288C: 52 reactions and 1 gene.

reaction | equation | compartment | EC | gene rule | PMID
1-phosphatidyl-1D-myo-inositol (1-16:0, 2-16:1) transport, ER membrane-cell envelope | 1-phosphatidyl-1D-myo-inositol (1-16:0, 2-16:1) [endoplasmic reticulum membrane] ⇌ 1-phosphatidyl-1D-myo-inositol (1-16:0, 2-16:1) [cell envelope] | several | - | - | -
1-phosphatidyl-1D-myo-inositol (1-16:1, 2-16:1) transport, ER membrane-cell envelope | 1-phosphatidyl-1D-myo-inositol (1-16:1, 2-16:1) [endoplasmic reticulum membrane] ⇌ 1-phosphatidyl-1D-myo-inositol (1-16:1, 2-16:1) [cell envelope] | several | - | - | -
1-phosphatidyl-1D-myo-inositol (1-18:0, 2-16:1) transport, ER membrane-cell envelope | 1-phosphatidyl-1D-myo-inositol (1-18:0, 2-16:1) [endoplasmic reticulum membrane] ⇌ 1-phosphatidyl-1D-myo-inositol (1-18:0, 2-16:1) [cell envelope] | several | - | - | -
1-phosphatidyl-1D-myo-inositol (1-18:1, 2-16:1) transport, ER membrane-cell envelope | 1-phosphatidyl-1D-myo-inositol (1-18:1, 2-16:1) [endoplasmic reticulum membrane] ⇌ 1-phosphatidyl-1D-myo-inositol (1-18:1, 2-16:1) [cell envelope] | several | - | - | -
1-phosphatidyl-1D-myo-inositol (1-16:0, 2-18:1) transport, ER membrane-cell envelope | 1-phosphatidyl-1D-myo-inositol (1-16:0, 2-18:1) [endoplasmic reticulum membrane] ⇌ 1-phosphatidyl-1D-myo-inositol (1-16:0, 2-18:1) [cell envelope] | several | - | - | -
1-phosphatidyl-1D-myo-inositol (1-16:1, 2-18:1) transport, ER membrane-cell envelope | 1-phosphatidyl-1D-myo-inositol (1-16:1, 2-18:1) [endoplasmic reticulum membrane] ⇌ 1-phosphatidyl-1D-myo-inositol (1-16:1, 2-18:1) [cell envelope] | several | - | - | -
1-phosphatidyl-1D-myo-inositol (1-18:0, 2-18:1) transport, ER membrane-cell envelope | 1-phosphatidyl-1D-myo-inositol (1-18:0, 2-18:1) [endoplasmic reticulum membrane] ⇌ 1-phosphatidyl-1D-myo-inositol (1-18:0, 2-18:1) [cell envelope] | several | - | - | -
1-phosphatidyl-1D-myo-inositol (1-18:1, 2-18:1) transport, ER membrane-cell envelope | 1-phosphatidyl-1D-myo-inositol (1-18:1, 2-18:1) [endoplasmic reticulum membrane] ⇌ 1-phosphatidyl-1D-myo-inositol (1-18:1, 2-18:1) [cell envelope] | several | - | - | -
phosphatidylcholine (1-16:0, 2-16:1) transport, ER membrane-cell envelope | phosphatidylcholine (1-16:0, 2-16:1) [endoplasmic reticulum membrane] ⇌ phosphatidylcholine (1-16:0, 2-16:1) [cell envelope] | several | - | - | -
phosphatidylcholine (1-16:1, 2-16:1) transport, ER membrane-cell envelope | phosphatidylcholine (1-16:1, 2-16:1) [endoplasmic reticulum membrane] ⇌ phosphatidylcholine (1-16:1, 2-16:1) [cell envelope] | several | - | - | -
phosphatidylcholine (1-18:0, 2-16:1) transport, ER membrane-cell envelope | phosphatidylcholine (1-18:0, 2-16:1) [endoplasmic reticulum membrane] ⇌ phosphatidylcholine (1-18:0, 2-16:1) [cell envelope] | several | - | - | -
phosphatidylcholine (1-18:1, 2-16:1) transport, ER membrane-cell envelope | phosphatidylcholine (1-18:1, 2-16:1) [endoplasmic reticulum membrane] ⇌ phosphatidylcholine (1-18:1, 2-16:1) [cell envelope] | several | - | - | -
phosphatidylcholine (1-16:0, 2-18:1) transport, ER membrane-cell envelope | phosphatidylcholine (1-16:0, 2-18:1) [endoplasmic reticulum membrane] ⇌ phosphatidylcholine (1-16:0, 2-18:1) [cell envelope] | several | - | - | -
phosphatidylcholine (1-16:1, 2-18:1) transport, ER membrane-cell envelope | phosphatidylcholine (1-16:1, 2-18:1) [endoplasmic reticulum membrane] ⇌ phosphatidylcholine (1-16:1, 2-18:1) [cell envelope] | several | - | - | -
phosphatidylcholine (1-18:0, 2-18:1) transport, ER membrane-cell envelope | phosphatidylcholine (1-18:0, 2-18:1) [endoplasmic reticulum membrane] ⇌ phosphatidylcholine (1-18:0, 2-18:1) [cell envelope] | several | - | - | -
phosphatidylcholine (1-18:1, 2-18:1) transport, ER membrane-cell envelope | phosphatidylcholine (1-18:1, 2-18:1) [endoplasmic reticulum membrane] ⇌ phosphatidylcholine (1-18:1, 2-18:1) [cell envelope] | several | - | - | -
phosphatidyl-L-serine (1-16:0, 2-16:1) transport, ER membrane-cell envelope | phosphatidyl-L-serine (1-16:0, 2-16:1) [endoplasmic reticulum membrane] ⇌ phosphatidyl-L-serine (1-16:0, 2-16:1) [cell envelope] | several | - | NEO1 [YIL048W] | -
phosphatidyl-L-serine (1-16:1, 2-16:1) transport, ER membrane-cell envelope | phosphatidyl-L-serine (1-16:1, 2-16:1) [endoplasmic reticulum membrane] ⇌ phosphatidyl-L-serine (1-16:1, 2-16:1) [cell envelope] | several | - | NEO1 [YIL048W] | -
phosphatidyl-L-serine (1-18:0, 2-16:1) transport, ER membrane-cell envelope | phosphatidyl-L-serine (1-18:0, 2-16:1) [endoplasmic reticulum membrane] ⇌ phosphatidyl-L-serine (1-18:0, 2-16:1) [cell envelope] | several | - | NEO1 [YIL048W] | -
phosphatidyl-L-serine (1-18:1, 2-16:1) transport, ER membrane-cell envelope | phosphatidyl-L-serine (1-18:1, 2-16:1) [endoplasmic reticulum membrane] ⇌ phosphatidyl-L-serine (1-18:1, 2-16:1) [cell envelope] | several | - | NEO1 [YIL048W] | -
phosphatidyl-L-serine (1-16:0, 2-18:1) transport, ER membrane-cell envelope | phosphatidyl-L-serine (1-16:0, 2-18:1) [endoplasmic reticulum membrane] ⇌ phosphatidyl-L-serine (1-16:0, 2-18:1) [cell envelope] | several | - | NEO1 [YIL048W] | -
phosphatidyl-L-serine (1-16:1, 2-18:1) transport, ER membrane-cell envelope | phosphatidyl-L-serine (1-16:1, 2-18:1) [endoplasmic reticulum membrane] ⇌ phosphatidyl-L-serine (1-16:1, 2-18:1) [cell envelope] | several | - | NEO1 [YIL048W] | -
phosphatidyl-L-serine (1-18:0, 2-18:1) transport, ER membrane-cell envelope | phosphatidyl-L-serine (1-18:0, 2-18:1) [endoplasmic reticulum membrane] ⇌ phosphatidyl-L-serine (1-18:0, 2-18:1) [cell envelope] | several | - | NEO1 [YIL048W] | -
phosphatidyl-L-serine (1-18:1, 2-18:1) transport, ER membrane-cell envelope | phosphatidyl-L-serine (1-18:1, 2-18:1) [endoplasmic reticulum membrane] ⇌ phosphatidyl-L-serine (1-18:1, 2-18:1) [cell envelope] | several | - | NEO1 [YIL048W] | -
lignoceric acid transport, cell envelope-ER membrane | lignoceric acid [cell envelope] ⇌ lignoceric acid [endoplasmic reticulum membrane] | several | - | - | -
cerotic acid transport, cell envelope-ER membrane | cerotic acid [cell envelope] ⇌ cerotic acid [endoplasmic reticulum membrane] | several | - | - | -
phosphatidate (1-16:0, 2-16:1) transport, cell envelope-ER membrane | phosphatidate (1-16:0, 2-16:1) [cell envelope] ⇌ phosphatidate (1-16:0, 2-16:1) [endoplasmic reticulum membrane] | several | - | - | -
phosphatidate (1-16:1, 2-16:1) transport, cell envelope-ER membrane | phosphatidate (1-16:1, 2-16:1) [cell envelope] ⇌ phosphatidate (1-16:1, 2-16:1) [endoplasmic reticulum membrane] | several | - | - | -
phosphatidate (1-18:0, 2-16:1) transport, cell envelope-ER membrane | phosphatidate (1-18:0, 2-16:1) [cell envelope] ⇌ phosphatidate (1-18:0, 2-16:1) [endoplasmic reticulum membrane] | several | - | - | -
phosphatidate (1-18:1, 2-16:1) transport, cell envelope-ER membrane | phosphatidate (1-18:1, 2-16:1) [cell envelope] ⇌ phosphatidate (1-18:1, 2-16:1) [endoplasmic reticulum membrane] | several | - | - | -
phosphatidate (1-16:0, 2-18:1) transport, cell envelope-ER membrane | phosphatidate (1-16:0, 2-18:1) [cell envelope] ⇌ phosphatidate (1-16:0, 2-18:1) [endoplasmic reticulum membrane] | several | - | - | -
phosphatidate (1-16:1, 2-18:1) transport, cell envelope-ER membrane | phosphatidate (1-16:1, 2-18:1) [cell envelope] ⇌ phosphatidate (1-16:1, 2-18:1) [endoplasmic reticulum membrane] | several | - | - | -
phosphatidate (1-18:0, 2-18:1) transport, cell envelope-ER membrane | phosphatidate (1-18:0, 2-18:1) [cell envelope] ⇌ phosphatidate (1-18:0, 2-18:1) [endoplasmic reticulum membrane] | several | - | - | -
phosphatidate (1-18:1, 2-18:1) transport, cell envelope-ER membrane | phosphatidate (1-18:1, 2-18:1) [cell envelope] ⇌ phosphatidate (1-18:1, 2-18:1) [endoplasmic reticulum membrane] | several | - | - | -
1-phosphatidyl-1D-myo-inositol 4-phosphate (1-16:0, 2-16:1) transport, cell envelope-ER membrane | 1-phosphatidyl-1D-myo-inositol 4-phosphate (1-16:0, 2-16:1) [cell envelope] ⇌ 1-phosphatidyl-1D-myo-inositol 4-phosphate (1-16:0, 2-16:1) [endoplasmic reticulum membrane] | several | - | - | -
1-phosphatidyl-1D-myo-inositol 4-phosphate (1-16:1, 2-16:1) transport, cell envelope-ER membrane | 1-phosphatidyl-1D-myo-inositol 4-phosphate (1-16:1, 2-16:1) [cell envelope] ⇌ 1-phosphatidyl-1D-myo-inositol 4-phosphate (1-16:1, 2-16:1) [endoplasmic reticulum membrane] | several | - | - | -
1-phosphatidyl-1D-myo-inositol 4-phosphate (1-18:0, 2-16:1) transport, cell envelope-ER membrane | 1-phosphatidyl-1D-myo-inositol 4-phosphate (1-18:0, 2-16:1) [cell envelope] ⇌ 1-phosphatidyl-1D-myo-inositol 4-phosphate (1-18:0, 2-16:1) [endoplasmic reticulum membrane] | several | - | - | -
1-phosphatidyl-1D-myo-inositol 4-phosphate (1-18:1, 2-16:1) transport, cell envelope-ER membrane | 1-phosphatidyl-1D-myo-inositol 4-phosphate (1-18:1, 2-16:1) [cell envelope] ⇌ 1-phosphatidyl-1D-myo-inositol 4-phosphate (1-18:1, 2-16:1) [endoplasmic reticulum membrane] | several | - | - | -
1-phosphatidyl-1D-myo-inositol 4-phosphate (1-16:0, 2-18:1) transport, cell envelope-ER membrane | 1-phosphatidyl-1D-myo-inositol 4-phosphate (1-16:0, 2-18:1) [cell envelope] ⇌ 1-phosphatidyl-1D-myo-inositol 4-phosphate (1-16:0, 2-18:1) [endoplasmic reticulum membrane] | several | - | - | -
1-phosphatidyl-1D-myo-inositol 4-phosphate (1-16:1, 2-18:1) transport, cell envelope-ER membrane | 1-phosphatidyl-1D-myo-inositol 4-phosphate (1-16:1, 2-18:1) [cell envelope] ⇌ 1-phosphatidyl-1D-myo-inositol 4-phosphate (1-16:1, 2-18:1) [endoplasmic reticulum membrane] | several | - | - | -
1-phosphatidyl-1D-myo-inositol 4-phosphate (1-18:0, 2-18:1) transport, cell envelope-ER membrane | 1-phosphatidyl-1D-myo-inositol 4-phosphate (1-18:0, 2-18:1) [cell envelope] ⇌ 1-phosphatidyl-1D-myo-inositol 4-phosphate (1-18:0, 2-18:1) [endoplasmic reticulum membrane] | several | - | - | -
1-phosphatidyl-1D-myo-inositol 4-phosphate (1-18:1, 2-18:1) transport, cell envelope-ER membrane | 1-phosphatidyl-1D-myo-inositol 4-phosphate (1-18:1, 2-18:1) [cell envelope] ⇌ 1-phosphatidyl-1D-myo-inositol 4-phosphate (1-18:1, 2-18:1) [endoplasmic reticulum membrane] | several | - | - | -
1-phosphatidyl-1D-myo-inositol 4,5-bisphosphate (1-16:0, 2-16:1) transport, cell envelope-ER membrane | 1-phosphatidyl-1D-myo-inositol 4,5-bisphosphate (1-16:0, 2-16:1) [cell envelope] ⇌ 1-phosphatidyl-1D-myo-inositol 4,5-bisphosphate (1-16:0, 2-16:1) [endoplasmic reticulum membrane] | several | - | - | -
1-phosphatidyl-1D-myo-inositol 4,5-bisphosphate (1-16:1, 2-16:1) transport, cell envelope-ER membrane | 1-phosphatidyl-1D-myo-inositol 4,5-bisphosphate (1-16:1, 2-16:1) [cell envelope] ⇌ 1-phosphatidyl-1D-myo-inositol 4,5-bisphosphate (1-16:1, 2-16:1) [endoplasmic reticulum membrane] | several | - | - | -
1-phosphatidyl-1D-myo-inositol 4,5-bisphosphate (1-18:0, 2-16:1) transport, cell envelope-ER membrane | 1-phosphatidyl-1D-myo-inositol 4,5-bisphosphate (1-18:0, 2-16:1) [cell envelope] ⇌ 1-phosphatidyl-1D-myo-inositol 4,5-bisphosphate (1-18:0, 2-16:1) [endoplasmic reticulum membrane] | several | - | - | -
1-phosphatidyl-1D-myo-inositol 4,5-bisphosphate (1-18:1, 2-16:1) transport, cell envelope-ER membrane | 1-phosphatidyl-1D-myo-inositol 4,5-bisphosphate (1-18:1, 2-16:1) [cell envelope] ⇌ 1-phosphatidyl-1D-myo-inositol 4,5-bisphosphate (1-18:1, 2-16:1) [endoplasmic reticulum membrane] | several | - | - | -
1-phosphatidyl-1D-myo-inositol 4,5-bisphosphate (1-16:0, 2-18:1) transport, cell envelope-ER membrane | 1-phosphatidyl-1D-myo-inositol 4,5-bisphosphate (1-16:0, 2-18:1) [cell envelope] ⇌ 1-phosphatidyl-1D-myo-inositol 4,5-bisphosphate (1-16:0, 2-18:1) [endoplasmic reticulum membrane] | several | - | - | -
1-phosphatidyl-1D-myo-inositol 4,5-bisphosphate (1-16:1, 2-18:1) transport, cell envelope-ER membrane | 1-phosphatidyl-1D-myo-inositol 4,5-bisphosphate (1-16:1, 2-18:1) [cell envelope] ⇌ 1-phosphatidyl-1D-myo-inositol 4,5-bisphosphate (1-16:1, 2-18:1) [endoplasmic reticulum membrane] | several | - | - | -
1-phosphatidyl-1D-myo-inositol 4,5-bisphosphate (1-18:0, 2-18:1) transport, cell envelope-ER membrane | 1-phosphatidyl-1D-myo-inositol 4,5-bisphosphate (1-18:0, 2-18:1) [cell envelope] ⇌ 1-phosphatidyl-1D-myo-inositol 4,5-bisphosphate (1-18:0, 2-18:1) [endoplasmic reticulum membrane] | several | - | - | -
1-phosphatidyl-1D-myo-inositol 4,5-bisphosphate (1-18:1, 2-18:1) transport, cell envelope-ER membrane | 1-phosphatidyl-1D-myo-inositol 4,5-bisphosphate (1-18:1, 2-18:1) [cell envelope] ⇌ 1-phosphatidyl-1D-myo-inositol 4,5-bisphosphate (1-18:1, 2-18:1) [endoplasmic reticulum membrane] | several | - | - | -
zymosteryl palmitoleate transport, ER membrane-cell envelope | zymosteryl palmitoleate [endoplasmic reticulum membrane] ⇌ zymosteryl palmitoleate [cell envelope] | several | - | - | -
zymosteryl oleate transport, ER membrane-cell envelope | zymosteryl oleate [endoplasmic reticulum membrane] ⇌ zymosteryl oleate [cell envelope] | several | - | - | -

Subsystem: Transport [ce, erm]